Generated by homology with MetaCyc database (JunGeng/Microbiota-D3): L-methionine biosynthesis II (plants)
Organism: Granulicatella elegans ATCC 700633
3 reactions and 3 genes.

reaction | equation | compartment | EC | gene rule | PMID
homoserine kinase | ATP + L-homoserine -> ADP + O-phospho-L-homoserine + H+ | system | 2.7.1.39 | WP_006703053.1 | -
cobalamin-independent homocysteine transmethylase;cobalamin-independent methionine synthase;5-methyltetrahydropteroyltriglutamate:homocysteine S-methyltransferase;homocysteine methyltransferase | 5-methyltetrahydropteroyl tri-L-glutamate + L-homocysteine <-> tetrahydropteroyl tri-L-glutamate + L-methionine | system | 2.1.1.14 | WP_040507379.1 | -
2-iminopropanoate deaminase | 2-iminopropanoate + H2O -> ammonium + pyruvate | system | 3.5.99.10 | WP_006703802.1 | -